Organism: Homo sapiens
Category: Metabolite Pathway / Metabolic

## Summary
A triglyceride (TG, triacylglycerol, TAG, or triacylglyceride) is an ester derived from glycerol and three fatty acids. Triglycerides are the main constituents of body fat in humans and other animals, as well as vegetable fat. They are also present in the blood to enable the bidirectional transference of adipose fat and blood glucose from the liver, and are a major component of human skin oils. (Wikipedia) De novo biosynthesis of triglycerides is also known as the phosphatidic acid pathway, and it is mainly associated with the liver and adipose tissue. All membrane-localized enzymes are coloured dark green in the image. First, dihydroxyacetone phosphate (or glycerone phosphate) from glycolysis is used by the cytosolic enzyme glycerol-3-phosphate dehydrogenase [NAD(+)] to synthesize sn-glycerol 3-phosphate. Second, the mitochondrial outer membrane enzyme glycerol-3-phosphate acyltransferase esterifies an acyl-group to the sn-1 position of sn-glycerol 3-phosphate to form 1-acyl-sn-glycerol 3-phosphate (lysophosphatidic acid or LPA). The next three steps are localized to the endoplasmic reticulum membrane. The enzyme 1-acyl-sn-glycerol-3-phosphate acyltransferase converts LPA into phosphatidic acid (1,2-diacyl-sn-glycerol 3-phosphate) by esterifying an acyl-group to the sn-2 position of the glycerol backbone. Next, magnesium-dependent phosphatidate phosphatase catalyzes the conversion of phosphatidic acid into diacylglycerol. Last, the enzyme diacylglycerol O-acyltransferase synthesizes triacylglycerol from diacylglycerol and a fatty acyl-CoA.

## Steps
1. NADH + Dihydroxyacetone phosphate + Hydrogen Ion => NAD + Glycerol 3-phosphate; catalyst: Glycerol-3-phosphate dehydrogenase [NAD(+)], cytoplasmic (GPD1)
2. Eicosanoyl-CoA + Glycerol 3-phosphate => Coenzyme A + LPA(20:0/0:0); catalyst: Glycerol-3-phosphate acyltransferase 1, mitochondrial (GPAM)
3. LPA(20:0/0:0) + Anteisopentadecanoyl-CoA => Coenzyme A + PA(20:0/a-15:0); catalyst: 1-acyl-sn-glycerol-3-phosphate acyltransferase alpha (AGPAT1)
4. PA(20:0/a-15:0) + Water => Phosphate + DG(20:0/a-15:0/0:0); catalyst: Phosphatidate phosphatase LPIN1 (LPIN1)
5. Isopentadecanoyl-CoA + DG(20:0/a-15:0/0:0) => Coenzyme A + TG(20:0/a-15:0/i-15:0); catalyst: Diacylglycerol O-acyltransferase 1 (DGAT1)

## Linked pathways
Glycolysis via Dihydroxyacetone phosphate

## Proteins
Glycerol-3-phosphate acyltransferase 1, mitochondrial (GPAM, Q9HCL2); Glycerol-3-phosphate dehydrogenase [NAD(+)], cytoplasmic (GPD1, P21695); 1-acyl-sn-glycerol-3-phosphate acyltransferase alpha (AGPAT1, Q99943); Diacylglycerol O-acyltransferase 1 (DGAT1, O75907); Phosphatidate phosphatase LPIN1 (LPIN1, Q14693)

## Metabolites
Anteisopentadecanoyl-CoA; Coenzyme A; DG(20:0/a-15:0/0:0); Dihydroxyacetone phosphate; Eicosanoyl-CoA; Glycerol 3-phosphate; Hydrogen Ion; Isopentadecanoyl-CoA; LPA(20:0/0:0); NAD; NADH; PA(20:0/a-15:0); Phosphate; TG(20:0/a-15:0/i-15:0); Water

## References
PMID 18238778, PMID 21873652, PMID 16214399, PMID 8944226, PMID 24549054, PMID 7772607, PMID 14702039, PMID 17974005

Pathway: De Novo Triacylglycerol Biosynthesis TG(20:0/a-15:0/i-15:0) (SMP0033974, PW034876)